One subsystem of MODELID_2795088 (MelanieFerreira/projeto), a genome-scale metabolic model of Homo sapiens: 3 reactions and 8 genes.

- CoA + NAD+ + Malonate semialdehyde → NADH + Acetyl-CoA + CO2 in the mitochondria. methylmalonate-semialdehyde dehydrogenase (malonic semialdehyde), mitochondrial (EC 1.2.1.27), encoded by ALDH6A1.
- NAD+ + 2-Hydroxybutyrate ⇌ H+ + NADH + 2-Oxobutanoate in the cytosol. _2-Hydroxybutyrate:NAD+ oxidoreductase (EC 1.1.1.27), encoded by ((((((LDHC or LDHA) or LDHAL6A) or LDHB) or LDHAL6B) or (LDHB and LDHA)) or UEVLD) or LDHC.
- ATP + CoA + Acetoacetate ⇌ AMP + Diphosphate + Acetoacetyl-CoA in the cytosol. Acetoacetyl-CoA:acetate CoA-transferase (EC 6.2.1.16), encoded by AACS.

Genes: ALDH6A1, LDHC, LDHA, LDHAL6A, LDHB, LDHAL6B, UEVLD, AACS

Subsystem: Propanoate Metabolism